A KEGG organism pathway
Organism: Enterobacter sp. SGAir0187 (Prokaryotes > Bacteria > Enterobacteria > Enterobacter)
Genes are placed on KEGG's reference pathway by orthology. The organism may not use every step.

Genes:
fadD (CWR52_21780): long-chain-fatty-acid--CoA ligase FadD [K01897; EC 6.2.1.3]
CWR52_11410: NAD(+) diphosphatase [K03426; EC 3.6.1.22]
CWR52_03395: NADP-dependent isocitrate dehydrogenase [K00031; EC 1.1.1.42]
CWR52_03095: catalase HPII [K03781; EC 1.11.1.6]
CWR52_07670: catalase family peroxidase [K03781; EC 1.11.1.6]
CWR52_18505: catalase family peroxidase [K03781; EC 1.11.1.6]
CWR52_02510: superoxide dismutase [Cu-Zn] SodC2 [K04565; EC 1.15.1.1]
sodB (CWR52_02560): superoxide dismutase [Fe] [K04564; EC 1.15.1.1]
CWR52_13000: superoxide dismutase [Mn] [K04564; EC 1.15.1.1]

This pathway is Peroxisome - Enterobacter sp. SGAir0187.
KEGG pathway lni04146
Class: Cellular Processes > Transport and catabolism
